. (ModelSEED/MicrobiomeNotebooks): Valine, leucine and isoleucine biosynthesis
Organism: Burkholderiales bacterium
13 reactions and 10 genes.
The model file names no subsystems; reactions are grouped by the subsystem or pathway that their identifiers have in BiGG, VMH, KEGG or MetaCyc, so a group may be only a fragment of its pathway.

- NADP + 2,3-Dihydroxy-3-methylvalerate <-> NADPH + H+ + (R)-3-Hydroxy-3-methyl-2-oxopentanoate in the cytosol. (R)-2,3-Dihydroxy-3-methylpentanoate:NADP+ oxidoreductase (isomerizing) (EC 1.1.1.86), encoded by NBHDLB_03435 or NBHDLB_03435 or NBHDLB_03435.
- 2-Aceto-2-hydroxybutanoate <-> (R)-3-Hydroxy-3-methyl-2-oxopentanoate in the cytosol. (S)-2-Aceto-2-hydroxybutanoate:NADP+ oxidoreductase (isomerizing) (EC 1.1.1.86, 5.4.99.3), encoded by NBHDLB_03435 or NBHDLB_03435 or NBHDLB_03435.
- 3-Isopropylmalate <-> H2O + 2-Isopropylmaleate in the cytosol. 3-Isopropylmalate hydro-lyase (EC 4.2.1.33), encoded by (NBHDLB_05485 or NBHDLB_07540) and (NBHDLB_05480 or NBHDLB_07545).
- 2-Isopropylmalate <-> H2O + 2-Isopropylmaleate in the cytosol. 2-Isopropylmalate hydro-lyase (EC 4.2.1.33), encoded by NBHDLB_05485 or NBHDLB_07540 or NBHDLB_05480 or NBHDLB_07545.
- NAD + 3-Isopropylmalate <-> NADH + H+ + 2-isopropyl-3-oxosuccinate in the cytosol. 3-Isopropylmalate:NAD+ oxidoreductase (EC 1.1.1.85), encoded by NBHDLB_07535.
- H+ + 2-isopropyl-3-oxosuccinate -> CO2 + 4MOP in the cytosol. 2-Oxo-4-methyl-3-carboxypentanoate decarboxylation, no gene assigned.
- 2,3-Dihydroxy-3-methylvalerate -> H2O + 3MOP in the cytosol. (R)-2,3-Dihydroxy-3-methylpentanoate hydro-lyase (EC 4.2.1.9), encoded by NBHDLB_05550.
- NADH + CO2 + 2-Oxobutyrate <-> NAD + D-erythro-3-Methylmalate in the cytosol. (2R,3S)-3-methylmalate:NAD+ oxidoreductase (EC 1.1.1.85), encoded by NBHDLB_07535.
- NADP + 2,3-Dihydroxy-isovalerate <-> NADPH + H+ + 2-Oxo-3-hydroxyisovalerate in the cytosol. (R)-2,3-Dihydroxy-3-methylbutanoate:NADP+ oxidoreductase (isomerizing) (EC 1.1.1.86), encoded by NBHDLB_03435 or NBHDLB_03435 or NBHDLB_03435.
- Pyruvate + H+ + 2-Oxobutyrate -> CO2 + 2-Aceto-2-hydroxybutanoate in the cytosol. pyruvate:2-oxobutanoate acetaldehydetransferase (decarboxylating) (EC 2.2.1.6), encoded by NBHDLB_03430 and NBHDLB_03425.
- 2 Pyruvate + H+ -> CO2 + (2S)-2-hydroxy-2-methyl-3-oxobutanoate in the cytosol. pyruvate:pyruvate acetaldehydetransferase (decarboxylating) (EC 2.2.1.6, 4.1.3.18), encoded by NBHDLB_03430 and NBHDLB_03425.
- (2R)-2,3-dihydroxy-3-methylbutanoate -> H2O + 3-Methyl-2-oxobutanoate in the cytosol. (R)-2,3-Dihydroxy-3-methylbutanoate hydro-lyase (EC 4.2.1.9), encoded by NBHDLB_05550.
- H2O + Acetyl-CoA + 3-Methyl-2-oxobutanoate -> CoA + H+ + 2-Isopropylmalate in the cytosol. acetyl-CoA:3-methyl-2-oxobutanoate C-acetyltransferase (thioester-hydrolysing, carboxymethyl-forming) (EC 2.3.3.13, 4.1.3.12), encoded by NBHDLB_07100.

Genes: NBHDLB_07100, NBHDLB_03435, NBHDLB_05485, NBHDLB_07540, NBHDLB_05480, NBHDLB_07545, NBHDLB_07535, NBHDLB_05550, NBHDLB_03430, NBHDLB_03425